# De Novo Triacylglycerol Biosynthesis TG(18:2(9Z,12Z)/18:1(9Z)/20:5(5Z,8Z,11Z,14Z,17Z)) (SMP0150998)

Organism: Bos taurus
Category: Metabolite Pathway / Metabolic
Propagated by homology from SMP0016096

## Summary
A triglyceride (TG, triacylglycerol, TAG, or triacylglyceride) is an ester derived from glycerol and three fatty acids. Triglycerides are the main constituents of body fat in humans and other animals, as well as vegetable fat. They are also present in the blood to enable the bidirectional transference of adipose fat and blood glucose from the liver, and are a major component of human skin oils. (Wikipedia) De novo biosynthesis of triglycerides is also known as the phosphatidic acid pathway, and it is mainly associated with the liver and adipose tissue. All membrane-localized enzymes are coloured dark green in the image. First, dihydroxyacetone phosphate (or glycerone phosphate) from glycolysis is used by the cytosolic enzyme glycerol-3-phosphate dehydrogenase [NAD(+)] to synthesize sn-glycerol 3-phosphate. Second, the mitochondrial outer membrane enzyme glycerol-3-phosphate acyltransferase esterifies an acyl-group to the sn-1 position of sn-glycerol 3-phosphate to form 1-acyl-sn-glycerol 3-phosphate (lysophosphatidic acid or LPA). The next three steps are localized to the endoplasmic reticulum membrane. The enzyme 1-acyl-sn-glycerol-3-phosphate acyltransferase converts LPA into phosphatidic acid (1,2-diacyl-sn-glycerol 3-phosphate) by esterifying an acyl-group to the sn-2 position of the glycerol backbone. Next, magnesium-dependent phosphatidate phosphatase catalyzes the conversion of phosphatidic acid into diacylglycerol. Last, the enzyme diacylglycerol O-acyltransferase synthesizes triacylglycerol from diacylglycerol and a fatty acyl-CoA.

## Proteins
Glycerol-3-phosphate dehydrogenase [NAD(+)], cytoplasmic (GPD1, Q5EA88)

## Metabolites
Coenzyme A; DG(18:2(9Z,12Z)/18:1(9Z)/0:0); Dihydroxyacetone phosphate; Eicosapentaenoyl-CoA; Glycerol 3-phosphate; Hydrogen Ion; Linoleoyl-CoA; LysoPA(18:2(9Z,12Z)/0:0); NAD; NADH; Oleoyl-CoA; PA(18:2(9Z,12Z)/18:1(9Z)); Phosphate; TG(18:2(9Z,12Z)/18:1(9Z)/20:5(5Z,8Z,11Z,14Z,17Z))[iso6]; Water

## Reactions among these elements
1. Dihydroxyacetone phosphate + NADH => Glycerol 3-phosphate + NAD; enzyme: Glycerol-3-phosphate dehydrogenase [NAD(+)], cytoplasmic (GPD1)
2. Linoleoyl-CoA + Glycerol 3-phosphate => Coenzyme A + LysoPA(18:2(9Z,12Z)/0:0); enzyme: Glycerol-3-phosphate acyltransferase (GNPAT), glycerol-3-phosphate acyltransferase
3. LysoPA(18:2(9Z,12Z)/0:0) + Oleoyl-CoA => Coenzyme A + PA(18:2(9Z,12Z)/18:1(9Z)); enzyme: 1-Acyl-sn-glycerol-3-phosphate acyltransferase
4. PA(18:2(9Z,12Z)/18:1(9Z)) + Water => DG(18:2(9Z,12Z)/18:1(9Z)/0:0) + Phosphate; enzyme: Phosphatidate phosphatase
5. DG(18:2(9Z,12Z)/18:1(9Z)/0:0) + Eicosapentaenoyl-CoA => TG(18:2(9Z,12Z)/18:1(9Z)/20:5(5Z,8Z,11Z,14Z,17Z))[iso6] + Coenzyme A; enzyme: Diacylglycerol O-acyltransferase

## References
PMID 16305752, PMID 16276094, PMID 11860120, PMID 19393038, PMID 11827942, PMID 12077321